# Biosynthesis of nucleotide sugars - Paenibacillus protaetiae
KEGG pathway pprt01250
Organism: Paenibacillus protaetiae (Prokaryotes > Bacteria > Bacilli > Paenibacillus)
Projected from a reference pathway through KEGG orthologs, so not all of it need apply to this organism.
Class: Pathway map

## UDP-GlcNAc biosynthesis, prokaryotes, Fru-6P => UDP-GlcNAc (module M00909, complete in this genome)
1. D-Fructose 6-phosphate => D-Glucosamine 6-phosphate. L-Glutamine + D-Fructose 6-phosphate <=> L-Glutamate + D-Glucosamine 6-phosphate (R00768, EC 2.6.1.16). Catalysed by glutamine---fructose-6-phosphate transaminase (isomerizing): glmS (ET464_17490).
2. D-Glucosamine 6-phosphate => alpha-D-Glucosamine 1-phosphate. alpha-D-Glucosamine 1-phosphate <=> D-Glucosamine 6-phosphate (R02060, EC 5.4.2.10). Catalysed by phosphoglucosamine mutase: ET464_17485.
3. alpha-D-Glucosamine 1-phosphate => N-Acetyl-alpha-D-glucosamine 1-phosphate. Acetyl-CoA + alpha-D-Glucosamine 1-phosphate <=> CoA + N-Acetyl-alpha-D-glucosamine 1-phosphate (R05332, EC 2.3.1.157). Catalysed by bifunctional UDP-N-acetylglucosamine pyrophosphorylase / glucosamine-1-phosphate N-acetyltransferase: glmU (ET464_14765).
4. N-Acetyl-alpha-D-glucosamine 1-phosphate => UDP-N-acetyl-alpha-D-glucosamine. UTP + N-Acetyl-alpha-D-glucosamine 1-phosphate <=> Diphosphate + UDP-N-acetyl-alpha-D-glucosamine (R00416, EC 2.7.7.23). Catalysed by bifunctional UDP-N-acetylglucosamine pyrophosphorylase / glucosamine-1-phosphate N-acetyltransferase: glmU.

## UDP-Glc biosynthesis, Glc => UDP-Glc (module M00549, complete in this genome)
1. alpha-D-Glucose => alpha-D-Glucose 6-phosphate. ATP + alpha-D-Glucose <=> ADP + alpha-D-Glucose 6-phosphate (R01786, EC 2.7.1.2). Catalysed by glucokinase: ET464_13880.
2. alpha-D-Glucose 6-phosphate => D-Glucose 1-phosphate. D-Glucose 1-phosphate <=> alpha-D-Glucose 6-phosphate (R00959, EC 5.4.2.2). Catalysed by phosphoglucomutase: ET464_16420.
3. D-Glucose 1-phosphate => UDP-glucose. UTP + D-Glucose 1-phosphate <=> Diphosphate + UDP-glucose (R00289, EC 2.7.7.9). Catalysed by UTP--glucose-1-phosphate uridylyltransferase: galU (ET464_10475), galU (ET464_12545), galU (ET464_13205), galU (ET464_16680).

## GDP-D-Rha biosynthesis, GDP-Man => GDP-D-Rha (module M01018, complete in this genome)
1. GDP-mannose => GDP-4-dehydro-6-deoxy-D-mannose. GDP-mannose <=> GDP-4-dehydro-6-deoxy-D-mannose + H2O (R00888, EC 4.2.1.47). Catalysed by GDPmannose 4,6-dehydratase: gmd (ET464_03265), gmd (ET464_10460).
2. GDP-4-dehydro-6-deoxy-D-mannose => GDP-6-deoxy-D-mannose. GDP-6-deoxy-D-mannose + NAD+ <=> GDP-4-dehydro-6-deoxy-D-mannose + NADH + H+ (R03397, EC 1.1.1.281). Catalysed by GDP-4-dehydro-6-deoxy-D-mannose reductase: ET464_03300. Alternatively: GDP-6-deoxy-D-mannose + NADP+ <=> GDP-4-dehydro-6-deoxy-D-mannose + NADPH + H+ (R03399, EC 1.1.1.281). Catalysed by GDP-4-dehydro-6-deoxy-D-mannose reductase: ET464_03300.

## UDP-Gal biosynthesis, Gal => UDP-Gal (module M00554, complete in this genome)
1. alpha-D-Galactose => alpha-D-Galactose 1-phosphate. ATP + alpha-D-Galactose <=> ADP + alpha-D-Galactose 1-phosphate (R01092, EC 2.7.1.6). Catalysed by galactokinase: ET464_11335.
2. alpha-D-Galactose 1-phosphate => UDP-alpha-D-galactose. UDP-glucose + alpha-D-Galactose 1-phosphate <=> D-Glucose 1-phosphate + UDP-alpha-D-galactose (R00955, EC 2.7.7.12). Catalysed by UDPglucose--hexose-1-phosphate uridylyltransferase: ET464_11325.

## UDP-GlcA/GalA biosynthesis, UDP-Glc => UDP-GlcA => UDP-GalA (module M00999, complete in this genome)
1. UDP-glucose => UDP-glucuronate. UDP-glucose + H2O + 2 NAD+ <=> UDP-glucuronate + 2 NADH + 2 H+ (R00286, EC 1.1.1.22). Catalysed by UDPglucose 6-dehydrogenase: ET464_10405, ET464_13150, ET464_16725.
2. UDP-glucuronate <=> UDP-D-galacturonate (R01385, EC 5.1.3.6). Catalysed by UDP-glucuronate 4-epimerase: ET464_16730.

## GDP-D-Rha4N biosynthesis, Fru-6P => GDP-D-Rha4N (module M01006, partly present)
1. D-Fructose 6-phosphate <=> D-Mannose 6-phosphate. D-Mannose 6-phosphate <=> D-Fructose 6-phosphate (R00772, EC 5.3.1.8). Catalysed by mannose-6-phosphate isomerase: ET464_10135.
2. D-Mannose 6-phosphate => D-Mannose 1-phosphate. Reaction R01818. No gene is listed for this step.
3. D-Mannose 1-phosphate => GDP-mannose. GTP + D-Mannose 1-phosphate <=> Diphosphate + GDP-mannose (R00885, EC 2.7.7.13). Catalysed by mannose-1-phosphate guanylyltransferase: ET464_03295, ET464_10415, ET464_13155, ET464_18965.
4. GDP-mannose => GDP-4-dehydro-6-deoxy-D-mannose. Reaction R00888 (gmd), as in step 1 of module M01018.
5. GDP-4-dehydro-6-deoxy-D-mannose => GDP-4-amino-4,6-dideoxy-alpha-D-mannose. GDP-4-amino-4,6-dideoxy-alpha-D-mannose + 2-Oxoglutarate <=> GDP-4-dehydro-6-deoxy-D-mannose + L-Glutamate (R10460, EC 2.6.1.102). Catalysed by perosamine synthetase: ET464_03250, ET464_03280.

## CDP-Abe biosynthesis, Glc-1P => CDP-Abe (module M01030, partly present)
1. D-Glucose 1-phosphate => CDP-glucose. CTP + D-Glucose 1-phosphate <=> Diphosphate + CDP-glucose (R00956, EC 2.7.7.33). Catalysed by glucose-1-phosphate cytidylyltransferase: rfbF (ET464_00230).
2. CDP-glucose => CDP-4-dehydro-6-deoxy-D-glucose. CDP-glucose <=> CDP-4-dehydro-6-deoxy-D-glucose + H2O (R02426, EC 4.2.1.45). Catalysed by CDP-glucose 4,6-dehydratase: rfbG (ET464_00225).
3. CDP-4-dehydro-6-deoxy-D-glucose => CDP-4-dehydro-3,6-dideoxy-D-glucose. Reaction R03391 or R03392. No gene is listed for this step.
4. CDP-4-dehydro-3,6-dideoxy-D-glucose => CDP-abequose. Reaction R08711. No gene is listed for this step.

## Further reactions
  UDP-N-acetyl-alpha-D-glucosamine => UDP-N-acetyl-3-(1-carboxyvinyl)-D-glucosamine. Phosphoenolpyruvate + UDP-N-acetyl-alpha-D-glucosamine <=> UDP-N-acetyl-3-(1-carboxyvinyl)-D-glucosamine + Orthophosphate (R00660, EC 2.5.1.7). Catalysed by UDP-N-acetylglucosamine 1-carboxyvinyltransferase: murA (ET464_02530), murA (ET464_04850), ET464_14090, murA (ET464_16360).
  D-Glucose 1-phosphate => dTDP-glucose. dTTP + D-Glucose 1-phosphate <=> Diphosphate + dTDP-glucose (R02328, EC 2.7.7.24). Catalysed by glucose-1-phosphate thymidylyltransferase: ET464_11045.
  1,6-Anhydro-N-acetyl-beta-muramate => N-Acetylmuramic acid 6-phosphate. ATP + 1,6-Anhydro-N-acetyl-beta-muramate + H2O <=> ADP + N-Acetylmuramic acid 6-phosphate (R12755, EC 2.7.1.170). Catalysed by anhydro-N-acetylmuramic acid kinase: ET464_11945.
  GDP-4-dehydro-6-deoxy-D-mannose => GDP-L-fucose. GDP-L-fucose + NADP+ <=> GDP-4-dehydro-6-deoxy-D-mannose + NADPH + H+ (R05692, EC 1.1.1.271). Catalysed by GDP-L-fucose synthase: ET464_10465.
  UDP-N-acetyl-alpha-D-glucosamine <=> UDP-N-acetyl-D-mannosamine (R00420, EC 5.1.3.14). Catalysed by UDP-N-acetylglucosamine 2-epimerase (non-hydrolysing): ET464_16265.
  UDP-glucose <=> UDP-alpha-D-galactose (R00291, EC 5.1.3.2). Catalysed by UDP-glucose 4-epimerase: ET464_00210, galE (ET464_11330).
  D-Glucose 1-phosphate => ADP-glucose. ATP + D-Glucose 1-phosphate <=> Diphosphate + ADP-glucose (R00948, EC 2.7.7.27). Catalysed by glucose-1-phosphate adenylyltransferase: glgD (ET464_07550).
  alpha-D-Glucose 6-phosphate <=> D-Fructose 6-phosphate (R13199, EC 5.3.1.9). Catalysed by glucose-6-phosphate isomerase: ET464_10260.
  D-Fructose => D-Fructose 6-phosphate. ATP + D-Fructose <=> ADP + D-Fructose 6-phosphate (R00760, EC 2.7.1.4). Catalysed by fructokinase: ET464_01765.

## Modules complete in this genome
  UDP-Glc biosynthesis, Glc => UDP-Glc (M00549)
  UDP-Gal biosynthesis, Gal => UDP-Gal (M00554)
  UDP-GlcNAc biosynthesis, prokaryotes, Fru-6P => UDP-GlcNAc (M00909)
  GDP-L-Fuc biosynthesis, GDP-Man => GDP-L-Fuc (M01016)
  UDP-GlcA/GalA biosynthesis, UDP-Glc => UDP-GlcA => UDP-GalA (M00999)
  GDP-D-Rha biosynthesis, GDP-Man => GDP-D-Rha (M01018)
